One subsystem of Rhodopseudomonas_palustris_CGA009_SEED_model (yw595/SEED), a genome-scale metabolic model of Rhodopseudomonas palustris CGA009: 16 reactions and 9 genes.

1. 2-Amino-4-hydroxy-6-(D-erythro-1,2,3-trihydroxypropyl)-7,8-, EC 4.1.2.25
   Dihydroneopterin <-> Glycolaldehyde + 6-hydroxymethyl dihydropterin  (cytosol)
   Genes: peg.1828

2. ATP:2-amino-4-hydroxy-6-hydroxymethyl-7,8-dihydropteridine, EC 2.7.6.3
   ATP + 6-hydroxymethyl dihydropterin <-> AMP + 2-Amino-4-hydroxy-6-hydroxymethyl-7-8-dihydropteridinediphosphate  (cytosol)
   Genes: peg.1827

3. 2-Amino-4-hydroxy-6-hydroxymethyl-7,8-dihydropteridine-, EC 2.5.1.15
   ABEE + 2-Amino-4-hydroxy-6-hydroxymethyl-7-8-dihydropteridinediphosphate -> PPi + Dihydropteroate  (cytosol)
   Genes: peg.1829

4. 2-Amino-4-hydroxy-6-hydroxymethyl-7,8-dihydropteridine:4-, EC 2.5.1.15
   ABEE + 6-hydroxymethyl dihydropterin <-> H2O + Dihydropteroate  (cytosol)
   Genes: peg.1829

5. 7,8-dihydropteroate:L-glutamate ligase (ADP-forming), EC 6.3.2.17
   ATP + L-Glutamate + Dihydropteroate -> ADP + Phosphate + H+ + Dihydrofolate  (cytosol)
   Genes: peg.72

6. 5,6,7,8-Tetrahydrofolate:NADP+ oxidoreductase, EC 1.5.1.3
   NADP + Tetrahydrofolate <-> NADPH + H+ + Dihydrofolate  (cytosol)
   Genes: peg.3473

7. Dihydrofolate:NADP+ oxidoreductase, EC 1.5.1.3
   NADP + Dihydrofolate <-> NADPH + H+ + Folate  (cytosol)
   Genes: peg.3473

8. 2'-Deoxyguanosine 5'-triphosphate pyrophosphohydrolase, EC 3.6.1.19
   H2O + dGTP -> PPi + dGMP  (cytosol)
   Genes: peg.2797

9. 5,10-Methylenetetrahydrofolate:glycine hydroxymethyltransferase, EC 2.1.2.1
   H2O + Glycine + 5-10-Methylenetetrahydrofolate <-> L-Serine + Tetrahydrofolate  (cytosol)
   Genes: (peg.2710) or (peg.2782)

10. Tetrahydrofolate:L-glutamate gamma-ligase (ADP-forming), EC 6.3.2.17
   ATP + L-Glutamate + Tetrahydrofolate -> ADP + Phosphate + H+ + THF-L-glutamate  (cytosol)
   Genes: peg.72

11. XTP pyrophosphohydrolase, EC 3.6.1.19
   H2O + XTP -> PPi + XMP  (cytosol)
   Genes: peg.2797

12. 5,10-methylenetetrahydrofolate:NADP+ oxidoreductase, EC 1.5.1.5
   NADP + 5-10-Methylenetetrahydrofolate <-> NADPH + 5-10-Methenyltetrahydrofolate  (cytosol)
   Genes: peg.410

13. 2'-Deoxyinosine-5'-triphosphate pyrophosphohydrolase, EC 3.6.1.19
   H2O + dITP -> PPi + dIMP  (cytosol)
   Genes: peg.2797

14. Uridine triphosphate pyrophosphohydrolase, EC 3.6.1.8
   H2O + UTP -> PPi + UMP  (cytosol)
   Genes: peg.2797

15. Guanosine 5'-triphosphate pyrophosphohydrolase, EC 3.6.1.8
   H2O + GTP -> PPi + GMP  (cytosol)
   Genes: peg.2797

16. Inosine 5'-triphosphate pyrophosphohydrolase, EC 3.6.1.8
   H2O + ITP -> PPi + IMP  (cytosol)
   Genes: peg.2797

Subsystem: Folate Biosynthesis